Path2Models BMID000000141377: Porphyrin and chlorophyll metabolism
Organism: Streptococcus suis (strain 98HAH33)
7 reactions and 6 genes.
The model assigns no subsystems; reactions are grouped by the KEGG pathway of their KEGG reaction, so a group may be only a fragment of its pathway. Arrows are two-way because the pipeline did not curate directions.

1. Bilirubin beta-diglucuronide glucuronosohydrolase, EC 1.-.-.-, 3.2.1.31
   bis(beta-glucosyluronate)bilirubin + 2 H2O + 3 AH2 <-> 2 D-glucopyranuronate + 3 an oxidized electron acceptor + D-Urobilinogen  (intracellular)
   Genes: SSU98_1179 or SSU98_1180
   KEGG R04979

2. L-glutamate:tRNA(Glu) ligase (AMP-forming), EC 6.1.1.17, 6.1.1.24
   ATP + L-glutamate + tRNA(Glu) <-> diphosphate(3-) + AMP + L-glutamyl-tRNA(Glu)  (intracellular)
   Genes: SSU98_2027 or MetaCyc_GI2E_2085_MONOMER
   KEGG R05578

3. protoheme ferro-lyase (protoporphyrin-forming), EC 4.99.1.1
   2 H(+) + heme b <-> Fe(2+) + Protoporphyrin  (intracellular)
   KEGG R00310

4. protoporphyrinogen-IX:oxygen oxidoreductase, EC 1.3.3.4
   3 hydrogen peroxide + Protoporphyrin <-> protoporphyrinogen(2-) + 3 dioxygen  (intracellular)
   KEGG R03222

5. Coproporphyrinogen:oxygen oxidoreductase(decarboxylating), EC 1.3.3.3
   2 H(+) + dioxygen + coproporphyrinogen III(4-) <-> 2 CO(2) + 2 H2O + protoporphyrinogen(2-)  (intracellular)
   Genes: SSU98_1450 or MetaCyc_GI2E_1505_MONOMER
   KEGG R03220

6. coproporphyrinogen-III:S-adenosyl-L-methionine oxidoreductase(decarboxylating), EC 1.3.99.22
   2 CO(2) + 2 5'-deoxyadenosine + protoporphyrinogen(2-) + 2 L-methionine zwitterion <-> 2 S-adenosyl-L-methionine + coproporphyrinogen III(4-)  (intracellular)
   Genes: SSU98_1450 or MetaCyc_GI2E_1505_MONOMER
   KEGG R06895

7. Uroporphyrinogen-III carboxy-lyase, EC 4.1.1.37
   4 H(+) + uroporphyrinogen III(8-) <-> 4 CO(2) + coproporphyrinogen III(4-)  (intracellular)
   KEGG R03197